One subsystem of Path2Models BMID000000141428, a genome-scale metabolic model of Bordetella pertussis (strain Tohama I / ATCC BAA-589 / NCTC 13251): 8 reactions and 20 genes.
The model assigns no subsystems; reactions are grouped by the KEGG pathway of their KEGG reaction, so a group may be only a fragment of its pathway. Arrows are two-way because the pipeline did not curate directions.

- H(+) + 4-maleylacetoacetate <-> homogentisate + dioxygen in the intracellular. Homogentisate:oxygen 1,2-oxidoreductase (decyclizing) (EC 1.13.11.5), encoded by BP3134 or MetaCyc_BP3134_MONOMER.
- H(+) + H2O + 2-phenylacetamide <-> H(+) + NH4(+) + phenylacetate in the intracellular. 2-phenylacetamide amidohydrolase (EC 3.5.1.4), encoded by BP0487 or BP0722 or BP1827 or BP2039.
- 2 H2O + phenylacetonitrile <-> NH4(+) + phenylacetate in the intracellular. phenylacetonitrile aminohydrolase (EC 3.5.5.1), encoded by BP2910.
- H2O + acrylamide <-> acrylate + NH4(+) in the intracellular. R05551 (EC 3.5.1.4, 3.5.1.49), encoded by BP0487 or BP0722 or BP1827 or BP2039 or MetaCyc_BP0487_MONOMER or MetaCyc_BP0722_MONOMER or MetaCyc_BP2875_MONOMER or MetaCyc_BP3321_MONOMER or MetaCyc_BP3426_MONOMER or MetaCyc_BP3713_MONOMER or MetaCyc_BP1874_MONOMER or MetaCyc_BP2039_MONOMER or MetaCyc_BP0130_MONOMER or MetaCyc_BP1827_MONOMER.
- H(+) + 2 H2O + acrylonitrile <-> H(+) + acrylate + NH4(+) in the intracellular. Acrylonitrile aminohydrolase (EC 3.5.5.1, 3.5.5.5, 3.5.5.7), no gene assigned.
- H2O + acrylonitrile <-> acrylamide in the intracellular. acrylamide hydro-lyase (EC 4.2.1.66, 4.2.1.84), no gene assigned.
- 4-maleylacetoacetate <-> 4-fumarylacetoacetate(2-) in the intracellular. 4-Maleylacetoacetate cis-trans-isomerase (EC 5.2.1.2), encoded by MetaCyc_BP1238_MONOMER.
- H2O + 4-fumarylacetoacetate(2-) <-> H(+) + acetoacetate + fumarate(2-) in the intracellular. 4-fumarylacetoacetate fumarylhydrolase (EC 3.7.1.2), encoded by BP3135 or MetaCyc_BP3135_MONOMER.

Genes: BP3134, MetaCyc_BP3134_MONOMER, BP3135, MetaCyc_BP3135_MONOMER, BP0487, BP0722, BP1827, BP2039, BP2910, MetaCyc_BP0487_MONOMER, MetaCyc_BP0722_MONOMER, MetaCyc_BP2875_MONOMER, MetaCyc_BP3321_MONOMER, MetaCyc_BP3426_MONOMER, MetaCyc_BP3713_MONOMER, MetaCyc_BP1874_MONOMER, MetaCyc_BP2039_MONOMER, MetaCyc_BP0130_MONOMER, MetaCyc_BP1827_MONOMER, MetaCyc_BP1238_MONOMER

Subsystem: Styrene degradation